AGORA2 Clostridium culturomicsense CL 6: Lysine metabolism
Organism: Clostridium culturomicsense CL 6
8 reactions and 11 genes.

reaction | equation | compartment | EC | gene rule | PMID
Acetyl-L,L-diaminopimelate aminotransferase | 2-Oxoglutarate + N6-Acetyl-LL-2,6-diaminoheptanedioate <=> N Acetyl L 2 amino 6 oxopimelate + L-glutamate | cytosol | 2.6.1.- | Clostridium_culturomicsense_CL_6.RAST.CDS.2406 | -
N-acetyl-L,L-diaminopimelate deacetylase irreversible | H2O + N6-Acetyl-LL-2,6-diaminoheptanedioate => LL-2,6-Diaminoheptanedioate + Acetate | cytosol | - | Clostridium_culturomicsense_CL_6.RAST.CDS.3723 or Clostridium_culturomicsense_CL_6.RAST.CDS.2854 or Clostridium_culturomicsense_CL_6.RAST.CDS.2534 or Clostridium_culturomicsense_CL_6.RAST.CDS.3350 | -
diaminopimelate epimerase | LL-2,6-Diaminoheptanedioate <=> meso-2,6-Diaminoheptanedioate | cytosol | 5.1.1.7 | Clostridium_culturomicsense_CL_6.RAST.CDS.3872 | -
diaminopimelate decarboxylase | meso-2,6-Diaminoheptanedioate + H+ => CO2 + L-lysine | cytosol | 4.1.1.20 | Clostridium_culturomicsense_CL_6.RAST.CDS.2681 | -
Lysine 2,3-aminomutase (EC 5.4.3.2) | L-lysine <=> (3S)-3,6-Diaminohexanoate | cytosol | 5.4.3.2 | Clostridium_culturomicsense_CL_6.RAST.CDS.1730 | -
(3S)-3,6-Diaminohexanoate 5,6-aminomutase | (3S)-3,6-Diaminohexanoate <=> (3S,5S)-3,5-Diaminocaproate | cytosol | 5.4.3.3 | Clostridium_culturomicsense_CL_6.RAST.CDS.1726 or Clostridium_culturomicsense_CL_6.RAST.CDS.1727 | -
lysine decarboxylase | H+ + L-lysine => 1,5-Diaminopentane + CO2 | cytosol | 4.1.1.18 | Clostridium_culturomicsense_CL_6.RAST.CDS.2372 | -
L-2-Amino-6-oxopimelate conversion to 2,3,4,5-Tetrahydrodipicolinate (spontaneous) | L-2-Amino-6-oxopimelate => H2O + H+ + 2,3,4,5-Tetrahydrodipicolinate | cytosol | - | - | -

Genes: Clostridium_culturomicsense_CL_6.RAST.CDS.1726, Clostridium_culturomicsense_CL_6.RAST.CDS.1727, Clostridium_culturomicsense_CL_6.RAST.CDS.2406, Clostridium_culturomicsense_CL_6.RAST.CDS.3723, Clostridium_culturomicsense_CL_6.RAST.CDS.2854, Clostridium_culturomicsense_CL_6.RAST.CDS.2534, Clostridium_culturomicsense_CL_6.RAST.CDS.3350, Clostridium_culturomicsense_CL_6.RAST.CDS.2681, Clostridium_culturomicsense_CL_6.RAST.CDS.3872, Clostridium_culturomicsense_CL_6.RAST.CDS.1730, Clostridium_culturomicsense_CL_6.RAST.CDS.2372